Fatty acid synthesis in an organism or community that the file does not name
Subsystem of CL_bin_11_pep (JianfengLiu1/Biohydrogen_GEMs_iMeta), a genome-scale metabolic model of an organism or community that the file does not name. It holds 3 reactions and 5 genes.
The model file names no subsystems; reactions are grouped by the subsystem or pathway that their identifiers have in BiGG, VMH, KEGG or MetaCyc, so a group may be only a fragment of its pathway.

1. B-ketoacyl synthetase (octadecanoate) (KAS13), EC 2.3.1.41
   Acetyl-CoA + 23 H+ + 8 Malonyl CoA + 16 NADPH -> 8 CO2 + 9 CoA + 7 H2O + 16 NADP+ + Octadecanoate (n-C18:0)  (cytosol)
   Genes: (CL_bin_11_GM000591 and CL_bin_11_GM001407 and CL_bin_11_GM002059 and CL_bin_11_GM002063) or (CL_bin_11_GM000591 and CL_bin_11_GM002059 and CL_bin_11_GM002063 and CL_bin_11_GM002064)

2. B-ketoacyl synthetase (n-C18:1) (KAS17)
   Acetyl-CoA + 22 H+ + 8 Malonyl CoA + 15 NADPH -> 8 CO2 + 9 CoA + 7 H2O + 15 NADP+ + Octadecenoate (n-C18:1)  (cytosol)
   Genes: (CL_bin_11_GM000591 and CL_bin_11_GM001407 and CL_bin_11_GM002059 and CL_bin_11_GM002063) or (CL_bin_11_GM000591 and CL_bin_11_GM002059 and CL_bin_11_GM002063 and CL_bin_11_GM002064)

3. B-ketoacyl synthetase (n-C16:1) (KAS7)
   Acetyl-CoA + 19 H+ + 7 Malonyl CoA + 13 NADPH -> 7 CO2 + 8 CoA + 6 H2O + Hexadecenoate (n-C16:1) + 13 NADP+  (cytosol)
   Genes: (CL_bin_11_GM000591 and CL_bin_11_GM001407 and CL_bin_11_GM002059 and CL_bin_11_GM002063) or (CL_bin_11_GM000591 and CL_bin_11_GM002059 and CL_bin_11_GM002063 and CL_bin_11_GM002064)